wProt1 (hongzhonglu/digital_cell_course): Reactions with no subsystem (part 7 of 7)
Organism: Saccharomyces cerevisiae S288C
2044 reactions and 969 genes.

1781. hexokinase (D-glucose:ATP) (No1)
   0.000166334 prot_Q06204 + pmet_r_0534 → ADP + D-glucose 6-phosphate + H+  (cytoplasm)
   Genes: NGK1

1782. hexokinase (D-mannose:ATP) (No1)
   4.45871e-06 prot_Q06204 + pmet_r_0535 → ADP + D-mannose 6-phosphate + H+  (cytoplasm)
   Genes: NGK1

1783. ATP:beta-D-glucose 6-phosphotransferase (No1)
   ATP + beta-D-Glucose + 4.45871e-06 prot_Q06204 → ADP + H+ + beta-D-Glucose 6-phosphate  (cytoplasm)
   Genes: NGK1

1784. ATP:D-glucosamine 6-phosphotransferase (No1)
   ATP + D-Glucosamine + 4.45871e-06 prot_Q06204 → ADP + alpha-D-glucosamine 6-phosphate + H+  (cytoplasm)
   Genes: NGK1

1785. ATP:D-fructose 6-phosphotransferase (No1)
   ATP + beta-D-Fructose + 4.45871e-06 prot_Q06204 → ADP + H+ + beta-D-Fructose 6-phosphate  (cytoplasm)
   Genes: NGK1

1786. draw_prot_Q06236
   18.6316 prot_pool → prot_Q06236  (cytoplasm)
   Genes: SHH4

1787. draw_prot_Q06321
   136.053 prot_pool → prot_Q06321  (cytoplasm)
   Genes: ATG26

1788. draw_prot_Q06346
   25.4836 prot_pool → prot_Q06346  (cytoplasm)
   Genes: KEI1

1789. draw_prot_Q06350
   59.1172 prot_pool → prot_Q06350  (cytoplasm)
   Genes: CTS2

1790. draw_prot_Q06389
   22.0107 prot_pool → prot_Q06389  (cytoplasm)
   Genes: FRQ1

1791. draw_prot_Q06408
   71.3836 prot_pool → prot_Q06408  (cytoplasm)
   Genes: ARO10

1792. draw_prot_Q06489
   45.0198 prot_pool → prot_Q06489  (cytoplasm)
   Genes: MRI1

1793. 5-methylthioribose-1-phosphate isomerase (No1)
   S-methyl-5-thio-alpha-D-ribose 1-phosphate + 1.66334e-08 prot_Q06489 → S-methyl-5-thio-D-ribulose 1-phosphate  (cytoplasm)
   Genes: MRI1

1794. 5-methylthioribose-1-phosphate isomerase (reversible) (No1)
   S-methyl-5-thio-D-ribulose 1-phosphate + 1.66334e-08 prot_Q06489 → S-methyl-5-thio-alpha-D-ribose 1-phosphate  (cytoplasm)
   Genes: MRI1

1795. draw_prot_Q06490
   63.2974 prot_pool → prot_Q06490  (cytoplasm)
   Genes: THI22

1796. hydroxymethylpyrimidine kinase (ATP) (No3)
   pmet_r_0561 + 0.000645995 prot_Q06490 → 4-amino-2-methyl-5-phosphomethylpyrimidine + ADP + H+  (cytoplasm)
   Genes: THI22

1797. phosphomethylpyrimidine kinase (No3)
   0.000645995 prot_Q06490 + pmet_r_0903 → 4-amino-2-methyl-5-diphosphomethylpyrimidine + ADP  (cytoplasm)
   Genes: THI22

1798. draw_prot_Q06508
   33.8155 prot_pool → prot_Q06508  (cytoplasm)
   Genes: LOA1

1799. draw_prot_Q06510
   44.1872 prot_pool → prot_Q06510  (cytoplasm)
   Genes: TAZ1

1800. draw_prot_Q06549
   15.5359 prot_pool → prot_Q06549  (cytoplasm)
   Genes: CDD1

1801. draw_prot_Q06625
   174.97 prot_pool → prot_Q06625  (cytoplasm)
   Genes: GDB1

1802. draw_prot_Q06636
   25.2616 prot_pool → prot_Q06636  (cytoplasm)
   Genes: GPI11

1803. draw_prot_Q06667
   32.9177 prot_pool → prot_Q06667  (cytoplasm)
   Genes: IPK1

1804. draw_prot_Q06685
   129.754 prot_pool → prot_Q06685  (cytoplasm)
   Genes: VIP1

1805. 4PP-IP5 depyrophosphorylation to IP6 (No1)
   pmet_r_0073 + 7.30994e-06 prot_Q06685 → 2 H+ + myo-inositol hexakisphosphate + phosphate  (cytoplasm)
   Genes: VIP1

1806. 4PP-IP5 depyrophosphorylation to IP6 (reversible) (arm)
   2 H+ + myo-inositol hexakisphosphate + phosphate → pmet_r_0073_REV  (cytoplasm)
   Genes: VIP1 or DDP1

1807. 4PP-IP5 depyrophosphorylation to IP6 (reversible) (No1)
   7.30994e-06 prot_Q06685 + pmet_r_0073_REV → 4-diphospho-1D-myo-inositol pentakisphosphate + H2O  (cytoplasm)
   Genes: VIP1

1808. 4PP-IP5 depyrophosphorylation to IP6 (arm)
   4-diphospho-1D-myo-inositol pentakisphosphate + H2O → pmet_r_0073  (cytoplasm)
   Genes: VIP1 or DDP1

1809. 4PP-IP5 depyrophosphorylation to IP6 (No2)
   pmet_r_0073 + 0.000347222 prot_Q99321 → 2 H+ + myo-inositol hexakisphosphate + phosphate  (cytoplasm)
   Genes: DDP1

1810. 6PP-IP5 depyrophosphorylation to IP6 (reversible) (arm)
   2 H+ + myo-inositol hexakisphosphate + phosphate → pmet_r_0092_REV  (cytoplasm)
   Genes: VIP1 or DDP1

1811. 6PP-IP5 depyrophosphorylation to IP6 (reversible) (No1)
   7.30994e-06 prot_Q06685 + pmet_r_0092_REV → 6-diphospho-1D-myo-inositol pentakisphosphate + H2O  (cytoplasm)
   Genes: VIP1

1812. 6PP-IP5 depyrophosphorylation to IP6 (arm)
   6-diphospho-1D-myo-inositol pentakisphosphate + H2O → pmet_r_0092  (cytoplasm)
   Genes: VIP1 or DDP1

1813. 6PP-IP5 depyrophosphorylation to IP6 (No1)
   7.30994e-06 prot_Q06685 + pmet_r_0092 → 2 H+ + myo-inositol hexakisphosphate + phosphate  (cytoplasm)
   Genes: VIP1

1814. 6PP-IP5 depyrophosphorylation to IP6 (No2)
   0.000347222 prot_Q99321 + pmet_r_0092 → 2 H+ + myo-inositol hexakisphosphate + phosphate  (cytoplasm)
   Genes: DDP1

1815. 6PP-IP5 depyrophosphorylation to IP6 (reversible) (No2)
   0.000347222 prot_Q99321 + pmet_r_0092_REV → 6-diphospho-1D-myo-inositol pentakisphosphate + H2O  (cytoplasm)
   Genes: DDP1

1816. 4PP-IP5 depyrophosphorylation to IP6 (reversible) (No2)
   0.000347222 prot_Q99321 + pmet_r_0073_REV → 4-diphospho-1D-myo-inositol pentakisphosphate + H2O  (cytoplasm)
   Genes: DDP1

1817. 5PP-IP5 pyrophosphorylation to 4,5-PP2-IP4 (No1)
   5-diphospho-1D-myo-inositol pentakisphosphate + 2 H+ + phosphate + 7.30994e-06 prot_Q06685 → 4,5-bis(diphospho)-1D-myo-inositol tetrakisphosphate + H2O  (cytoplasm)
   Genes: VIP1

1818. 5PP-IP5 pyrophosphorylation to 4,5-PP2-IP4 (reversible) (No1)
   4,5-bis(diphospho)-1D-myo-inositol tetrakisphosphate + H2O + 7.30994e-06 prot_Q06685 → 5-diphospho-1D-myo-inositol pentakisphosphate + 2 H+ + phosphate  (cytoplasm)
   Genes: VIP1

1819. 5-diphosphoinositol-1,2,3,4,6-pentakisphosphate diphosphohydrolase (No1)
   5-diphospho-1D-myo-inositol pentakisphosphate + H2O + 0.000347222 prot_Q99321 → 2 H+ + myo-inositol hexakisphosphate + phosphate  (cytoplasm)
   Genes: DDP1

1820. 5PP-IP5 pyrophosphorylation to 5,6-PP2-IP4 (No1)
   5-diphospho-1D-myo-inositol pentakisphosphate + 2 H+ + phosphate + 7.30994e-06 prot_Q06685 → 5,6-bis(diphospho)-1D-myo-inositol tetrakisphosphate + H2O  (cytoplasm)
   Genes: VIP1

1821. diphosphoinositol-1,3,4,6-tetrakisphosphate diphosphohydrolase (No1)
   5,6-bis(diphospho)-1D-myo-inositol tetrakisphosphate + 3 H2O + 0.000347222 prot_Q99321 → 6 H+ + myo-inositol 1,3,4,5,6-pentakisphosphate + 3 phosphate  (cytoplasm)
   Genes: DDP1

1822. 5PP-IP5 pyrophosphorylation to 5,6-PP2-IP4 (reversible) (No1)
   5,6-bis(diphospho)-1D-myo-inositol tetrakisphosphate + H2O + 7.30994e-06 prot_Q06685 → 5-diphospho-1D-myo-inositol pentakisphosphate + 2 H+ + phosphate  (cytoplasm)
   Genes: VIP1

1823. draw_prot_Q06702
   34.642 prot_pool → prot_Q06702  (cytoplasm)
   Genes: CDA1

1824. draw_prot_Q06703
   35.6928 prot_pool → prot_Q06703  (cytoplasm)
   Genes: CDA2

1825. draw_prot_Q06708
   99.7717 prot_pool → prot_Q06708  (cytoplasm)
   Genes: VAC14

1826. draw_prot_Q06817
   71.0176 prot_pool → prot_Q06817  (cytoplasm)
   Genes: GRS2

1827. glycyl-tRNA synthetase (No2)
   pmet_r_0512 + 1.74703e-05 prot_Q06817 → AMP + diphosphate + Gly-tRNA(Gly)  (cytoplasm)
   Genes: GRS2

1828. draw_prot_Q06892
   46.2464 prot_pool → prot_Q06892  (cytoplasm)
   Genes: POS5

1829. draw_prot_Q07471
   68.3657 prot_pool → prot_Q07471  (cytoplasm)
   Genes: THI3

1830. 3-methyl-2-oxopentanoate decarboxylase (No1)
   pmet_r_0064 + 0.00146199 prot_Q07471 → 2-methylbutanal + CO2  (cytoplasm)
   Genes: THI3

1831. draw_prot_Q07500
   61.6585 prot_pool → prot_Q07500  (cytoplasm)
   Genes: NDE2

1832. draw_prot_Q07540
   19.49 prot_pool → prot_Q07540  (cytoplasm)
   Genes: YFH1

1833. draw_prot_Q07560
   32.0194 prot_pool → prot_Q07560  (cytoplasm)
   Genes: CRD1

1834. draw_prot_Q07648
   16.7453 prot_pool → prot_Q07648  (cytoplasm)
   Genes: DTD1

1835. draw_prot_Q07729
   55.2029 prot_pool → prot_Q07729  (cytoplasm)
   Genes: GUD1

1836. draw_prot_Q07747
   36.9766 prot_pool → prot_Q07747  (cytoplasm)
   Genes: AAD4

1837. draw_prot_Q07786
   38.096 prot_pool → prot_Q07786  (cytoplasm)
   Genes: SOR2

1838. D-sorbitol dehydrogenase (D-fructose producing) (No1)
   pmet_r_0323 + 1.72533e-06 prot_Q07786 → D-fructose + H+ + NADH  (cytoplasm)
   Genes: SOR2

1839. D-Iditol:NAD+ 2-oxidoreductase (No1)
   NAD + L-iditol + 1.72533e-06 prot_Q07786 → H+ + L-sorbose + NADH  (cytoplasm)
   Genes: SOR2

1840. D-Iditol:NAD+ 2-oxidoreductase (reversible) (No1)
   H+ + L-sorbose + NADH + 1.72533e-06 prot_Q07786 → NAD + L-iditol  (cytoplasm)
   Genes: SOR2

1841. draw_prot_Q07804
   66.507 prot_pool → prot_Q07804  (cytoplasm)
   Genes: YEH1

1842. draw_prot_Q07830
   115.633 prot_pool → prot_Q07830  (cytoplasm)
   Genes: GPI13

1843. draw_prot_Q07923
   21.2804 prot_pool → prot_Q07923  (cytoplasm)
   Genes: LOT6

1844. draw_prot_Q07938
   37.8562 prot_pool → prot_Q07938  (cytoplasm)
   Genes: MEU1

1845. draw_prot_Q07950
   62.4459 prot_pool → prot_Q07950  (cytoplasm)
   Genes: YEH2

1846. draw_prot_Q07993
   38.5999 prot_pool → prot_Q07993  (cytoplasm)
   Genes: XYL2

1847. draw_prot_Q08108
   75.0763 prot_pool → prot_Q08108  (cytoplasm)
   Genes: PLB3

1848. draw_prot_Q08220
   55.8145 prot_pool → prot_Q08220  (cytoplasm)
   Genes: GSH2

1849. draw_prot_Q08224
   61.2685 prot_pool → prot_Q08224  (cytoplasm)
   Genes: THI20

1850. hydroxymethylpyrimidine kinase (ATP) (No1)
   pmet_r_0561 + 0.000645995 prot_Q08224 → 4-amino-2-methyl-5-phosphomethylpyrimidine + ADP + H+  (cytoplasm)
   Genes: THI20

1851. phosphomethylpyrimidine kinase (No1)
   0.000645995 prot_Q08224 + pmet_r_0903 → 4-amino-2-methyl-5-diphosphomethylpyrimidine + ADP  (cytoplasm)
   Genes: THI20

1852. draw_prot_Q08227
   43.7984 prot_pool → prot_Q08227  (cytoplasm)
   Genes: INP54

1853. draw_prot_Q08234
   145.071 prot_pool → prot_Q08234  (cytoplasm)
   Genes: YOL075C

1854. Broad-range acid phosphatase DET1 (EC 3.1.3.-) (Decreased ergosterol transport protein 1) (No2)
   pmet_r_4225 + 1.47754e-06 prot_Q08234 → ADP + H+ + phosphate + sterols  (cytoplasm)
   Genes: YOL075C

1855. Broad-range acid phosphatase DET1 (EC 3.1.3.-) (Decreased ergosterol transport protein 1) (reversible) (arm)
   ADP + H+ + phosphate + sterols → pmet_r_4225_REV  (cytoplasm)
   Genes: DET1 or YOL075C

1856. draw_prot_Q08295
   68.6237 prot_pool → prot_Q08295  (cytoplasm)
   Genes: IMA2

1857. draw_prot_Q08361
   15.7217 prot_pool → prot_Q08361  (cytoplasm)
   Genes: AAD15

1858. draw_prot_Q08438
   73.6486 prot_pool → prot_Q08438  (cytoplasm)
   Genes: VHS3

1859. draw_prot_Q08548
   72.2271 prot_pool → prot_Q08548  (cytoplasm)
   Genes: ALE1

1860. draw_prot_Q08558
   30.0575 prot_pool → prot_Q08558  (cytoplasm)
   Genes: DCI1

1861. draw_prot_Q08645
   62.1507 prot_pool → prot_Q08645  (cytoplasm)
   Genes: MET7

1862. tetrahydrofolate:L-glutamate gamma-ligase (ADP-forming) (No2)
   pmet_r_1031 + 0.000138889 prot_Q08645 → 5,6,7,8-tetrahydrofolyl-L-glutamic acid + ADP + H+ + phosphate  (cytoplasm)
   Genes: MET7

1863. tetrahydrofolate:L-glutamate gamma-ligase (ADP-forming) (reversible) (No2)
   0.000138889 prot_Q08645 + pmet_r_1031_REV → ATP + L-glutamate + THF  (cytoplasm)
   Genes: MET7

1864. draw_prot_Q08650
   47.7107 prot_pool → prot_Q08650  (cytoplasm)
   Genes: DGA1

1865. draw_prot_Q08686
   34.2186 prot_pool → prot_Q08686  (cytoplasm)
   Genes: TUM1

1866. draw_prot_Q08742
   16.6971 prot_pool → prot_Q08742  (cytoplasm)
   Genes: RDL2

1867. draw_prot_Q08905
   80.5882 prot_pool → prot_Q08905  (cytoplasm)
   Genes: FRE3

1868. Fe(II):NADP+ oxidoreductase (No6)
   pmet_r_4275 + 0.000138889 prot_Q08905 → H+ + 2 iron(2+) + NADP(+)  (cytoplasm)
   Genes: FRE3

1869. draw_prot_Q08908
   80.2914 prot_pool → prot_Q08908  (cytoplasm)
   Genes: FRE5

1870. Fe(II):NADP+ oxidoreductase (No7)
   pmet_r_4275 + 0.000138889 prot_Q08908 → H+ + 2 iron(2+) + NADP(+)  (cytoplasm)
   Genes: FRE5

1871. draw_prot_Q08914
   25.9261 prot_pool → prot_Q08914  (cytoplasm)
   Genes: HSP33

1872. draw_prot_Q08959
   37.0694 prot_pool → prot_Q08959  (cytoplasm)
   Genes: PGC1

1873. draw_prot_Q08975
   61.3336 prot_pool → prot_Q08975  (cytoplasm)
   Genes: THI21

1874. hydroxymethylpyrimidine kinase (ATP) (No2)
   pmet_r_0561 + 0.000645995 prot_Q08975 → 4-amino-2-methyl-5-phosphomethylpyrimidine + ADP + H+  (cytoplasm)
   Genes: THI21

1875. phosphomethylpyrimidine kinase (No2)
   0.000645995 prot_Q08975 + pmet_r_0903 → 4-amino-2-methyl-5-diphosphomethylpyrimidine + ADP  (cytoplasm)
   Genes: THI21

1876. draw_prot_Q08985
   36.6681 prot_pool → prot_Q08985  (cytoplasm)
   Genes: SAM4

1877. homocysteine S-methyltransferase (No2)
   pmet_r_0544 + 0.000730994 prot_Q08985 → H+ + L-methionine + S-adenosyl-L-homocysteine  (cytoplasm)
   Genes: SAM4

1878. draw_prot_Q08992
   25.9401 prot_pool → prot_Q08992  (cytoplasm)
   Genes: HSP32

1879. draw_prot_Q10740
   77.3519 prot_pool → prot_Q10740  (cytoplasm)
   Genes: LAP2

1880. leukotriene A4 hydrolase (No1)
   H2O + leukotriene A4 + 1.38198e-05 prot_Q10740 → (5S,6S)-di-HETE  (cytoplasm)
   Genes: LAP2

1881. leukotriene A4 hydrolase (reversible) (No1)
   (5S,6S)-di-HETE + 5.34188e-05 prot_Q10740 → H2O + leukotriene A4  (cytoplasm)
   Genes: LAP2

1882. leukotriene A4 hydrolase (No1)
   H2O + leukotriene A4 + 1.38198e-05 prot_Q10740 → Delta(6)-trans,Delta(8)-cis-leukotriene B4  (cytoplasm)
   Genes: LAP2

1883. leukotriene A4 hydrolase (reversible) (No1)
   Delta(6)-trans,Delta(8)-cis-leukotriene B4 + 5.34188e-05 prot_Q10740 → H2O + leukotriene A4  (cytoplasm)
   Genes: LAP2

1884. leukotriene A4 hydrolase (No1)
   H2O + leukotriene A4 + 1.38198e-05 prot_Q10740 → leukotriene B4  (cytoplasm)
   Genes: LAP2

1885. leukotriene A4 hydrolase (reversible) (No1)
   leukotriene B4 + 5.34188e-05 prot_Q10740 → H2O + leukotriene A4  (cytoplasm)
   Genes: LAP2

1886. draw_prot_Q12001
   62.7824 prot_pool → prot_Q12001  (cytoplasm)
   Genes: ALG6

1887. draw_prot_Q12031
   64.9752 prot_pool → prot_Q12031  (cytoplasm)
   Genes: ICL2

1888. draw_prot_Q12036
   19.9729 prot_pool → prot_Q12036  (cytoplasm)
   Genes: PPT2

1889. draw_prot_Q12040
   26.1762 prot_pool → prot_Q12040  (cytoplasm)
   Genes: YOR283W

1890. phosphoglycerate mutase (No1)
   pmet_r_0893 + 3.33467e-07 prot_Q12040 → 2-phospho-D-glyceric acid  (cytoplasm)
   Genes: YOR283W

1891. phosphoglycerate mutase (reversible) (No1)
   3.33467e-07 prot_Q12040 + pmet_r_0893_REV → 3-phosphonato-D-glycerate(3-)  (cytoplasm)
   Genes: YOR283W

1892. draw_prot_Q12043
   84.7151 prot_pool → prot_Q12043  (cytoplasm)
   Genes: TGL5

1893. draw_prot_Q12051
   38.6511 prot_pool → prot_Q12051  (cytoplasm)
   Genes: BTS1

1894. draw_prot_Q12055
   22.7229 prot_pool → prot_Q12055  (cytoplasm)
   Genes: FAP7

1895. adenylate kinase (No1)
   pmet_r_0148 + 5.55556e-06 prot_Q12055 → 2 ADP  (cytoplasm)
   Genes: FAP7

1896. draw_prot_Q12068
   38.169 prot_pool → prot_Q12068  (cytoplasm)
   Genes: GRE2

1897. L-lactaldehyde:NADP+ 1-oxidoreductase (No2)
   pmet_r_0688 + 7.56888e-05 prot_Q12068 → (S)-lactaldehyde + NADP(+)  (cytoplasm)
   Genes: GRE2

1898. draw_prot_Q12074
   33.3236 prot_pool → prot_Q12074  (cytoplasm)
   Genes: SPE3

1899. draw_prot_Q12084
   26.5948 prot_pool → prot_Q12084  (cytoplasm)
   Genes: DAS2

1900. uridine kinase (ATP:uridine) (No1)
   pmet_r_1077 + 8.68056e-05 prot_Q12084 → ADP + H+ + UMP  (cytoplasm)
   Genes: DAS2

1901. uridine kinase (GTP:uridine) (No1)
   8.68056e-05 prot_Q12084 + pmet_r_1078 → GDP + H+ + UMP  (cytoplasm)
   Genes: DAS2

1902. draw_prot_Q12109
   49.3497 prot_pool → prot_Q12109  (cytoplasm)
   Genes: WRS1

1903. draw_prot_Q12122
   48.5937 prot_pool → prot_Q12122  (cytoplasm)
   Genes: LYS21

1904. draw_prot_Q12166
   67.1995 prot_pool → prot_Q12166  (cytoplasm)
   Genes: LEU9

1905. 2-isopropylmalate synthase (No2)
   pmet_r_0024 + 2.01434e-05 prot_Q12166 → 2-isopropylmalate + CoA + H+  (cytoplasm)
   Genes: LEU9

1906. draw_prot_Q12178
   17.5068 prot_pool → prot_Q12178  (cytoplasm)
   Genes: FCY1

1907. draw_prot_Q12184
   18.9323 prot_pool → prot_Q12184  (cytoplasm)
   Genes: YAH1

1908. draw_prot_Q12189
   28.2578 prot_pool → prot_Q12189  (cytoplasm)
   Genes: RKI1

1909. draw_prot_Q12198
   64.2224 prot_pool → prot_Q12198  (cytoplasm)
   Genes: HSU1

1910. O-succinylhomoserine lyase (L-cysteine) (No1)
   pmet_r_0815 + 2.29568e-06 prot_Q12198 → H+ + L-cystathionine + succinate  (cytoplasm)
   Genes: HSU1

1911. O-succinylhomoserine lyase (L-cysteine) (reversible) (No1)
   2.29568e-06 prot_Q12198 + pmet_r_0815_REV → L-cysteine + O-succinyl-L-homoserine  (cytoplasm)
   Genes: HSU1

1912. draw_prot_Q12205
   96.9963 prot_pool → prot_Q12205  (cytoplasm)
   Genes: MNL2

1913. draw_prot_Q12209
   78.9478 prot_pool → prot_Q12209  (cytoplasm)
   Genes: FRE8

1914. Fe(II):NADP+ oxidoreductase (No1)
   pmet_r_4275 + 7.08617e-05 prot_Q12209 → H+ + 2 iron(2+) + NADP(+)  (cytoplasm)
   Genes: FRE8

1915. draw_prot_Q12211
   62.1418 prot_pool → prot_Q12211  (cytoplasm)
   Genes: PUS1

1916. draw_prot_Q12246
   69.6386 prot_pool → prot_Q12246  (cytoplasm)
   Genes: LCB4

1917. draw_prot_Q12265
   53.5044 prot_pool → prot_Q12265  (cytoplasm)
   Genes: PRS5

1918. draw_prot_Q12271
   124.576 prot_pool → prot_Q12271  (cytoplasm)
   Genes: INP53

1919. PI 3-P phosphatase (1-16:0, 2-16:1), cytoplasm (No3)
   2.52525e-05 prot_Q12271 + pmet_r_3120 → phosphate + 1-phosphatidyl-1D-myo-inositol (1-16:0, 2-16:1)  (cytoplasm)
   Genes: INP53

1920. PI 3-P phosphatase (1-16:1, 2-16:1), cytoplasm (No3)
   2.52525e-05 prot_Q12271 + pmet_r_3121 → phosphate + 1-phosphatidyl-1D-myo-inositol (1-16:1, 2-16:1)  (cytoplasm)
   Genes: INP53

1921. PI 3-P phosphatase (1-18:0, 2-16:1), cytoplasm (No3)
   2.52525e-05 prot_Q12271 + pmet_r_3122 → phosphate + 1-phosphatidyl-1D-myo-inositol (1-18:0, 2-16:1)  (cytoplasm)
   Genes: INP53

1922. PI 3-P phosphatase (1-18:1, 2-16:1), cytoplasm (No3)
   2.52525e-05 prot_Q12271 + pmet_r_3123 → phosphate + 1-phosphatidyl-1D-myo-inositol (1-18:1, 2-16:1)  (cytoplasm)
   Genes: INP53

1923. PI 3-P phosphatase (1-16:0, 2-18:1), cytoplasm (No3)
   2.52525e-05 prot_Q12271 + pmet_r_3124 → phosphate + 1-phosphatidyl-1D-myo-inositol (1-16:0, 2-18:1)  (cytoplasm)
   Genes: INP53

1924. PI 3-P phosphatase (1-16:1, 2-18:1), cytoplasm (No3)
   2.52525e-05 prot_Q12271 + pmet_r_3125 → phosphate + 1-phosphatidyl-1D-myo-inositol (1-16:1, 2-18:1)  (cytoplasm)
   Genes: INP53

1925. PI 3-P phosphatase (1-18:0, 2-18:1), cytoplasm (No3)
   2.52525e-05 prot_Q12271 + pmet_r_3126 → phosphate + 1-phosphatidyl-1D-myo-inositol (1-18:0, 2-18:1)  (cytoplasm)
   Genes: INP53

1926. PI 3-P phosphatase (1-18:1, 2-18:1), cytoplasm (No3)
   2.52525e-05 prot_Q12271 + pmet_r_3127 → phosphate + 1-phosphatidyl-1D-myo-inositol (1-18:1, 2-18:1)  (cytoplasm)
   Genes: INP53

1927. PI 4-P phosphatase (1-16:0, 2-16:1), cytoplasm (No2)
   2.52525e-05 prot_Q12271 + pmet_r_3152 → phosphate + 1-phosphatidyl-1D-myo-inositol (1-16:0, 2-16:1)  (cytoplasm)
   Genes: INP53

1928. PI 4-P phosphatase (1-16:1, 2-16:1), cytoplasm (No2)
   2.52525e-05 prot_Q12271 + pmet_r_3153 → phosphate + 1-phosphatidyl-1D-myo-inositol (1-16:1, 2-16:1)  (cytoplasm)
   Genes: INP53

1929. PI 4-P phosphatase (1-18:0, 2-16:1), cytoplasm (No2)
   2.52525e-05 prot_Q12271 + pmet_r_3154 → phosphate + 1-phosphatidyl-1D-myo-inositol (1-18:0, 2-16:1)  (cytoplasm)
   Genes: INP53

1930. PI 4-P phosphatase (1-18:1, 2-16:1), cytoplasm (No2)
   2.52525e-05 prot_Q12271 + pmet_r_3155 → phosphate + 1-phosphatidyl-1D-myo-inositol (1-18:1, 2-16:1)  (cytoplasm)
   Genes: INP53

1931. PI 4-P phosphatase (1-16:0, 2-18:1), cytoplasm (No2)
   2.52525e-05 prot_Q12271 + pmet_r_3156 → phosphate + 1-phosphatidyl-1D-myo-inositol (1-16:0, 2-18:1)  (cytoplasm)
   Genes: INP53

1932. PI 4-P phosphatase (1-16:1, 2-18:1), cytoplasm (No2)
   2.52525e-05 prot_Q12271 + pmet_r_3157 → phosphate + 1-phosphatidyl-1D-myo-inositol (1-16:1, 2-18:1)  (cytoplasm)
   Genes: INP53

1933. PI 4-P phosphatase (1-18:0, 2-18:1), cytoplasm (No2)
   2.52525e-05 prot_Q12271 + pmet_r_3158 → phosphate + 1-phosphatidyl-1D-myo-inositol (1-18:0, 2-18:1)  (cytoplasm)
   Genes: INP53

1934. PI 4-P phosphatase (1-18:1, 2-18:1), cytoplasm (No2)
   2.52525e-05 prot_Q12271 + pmet_r_3159 → phosphate + 1-phosphatidyl-1D-myo-inositol (1-18:1, 2-18:1)  (cytoplasm)
   Genes: INP53

1935. PI 3,5-P2 phosphatase (1-16:0, 2-16:1), cytoplasm (No2)
   2.52525e-05 prot_Q12271 + pmet_r_3184 → phosphate + 1-phosphatidyl-1D-myo-inositol 3-phosphate (1-16:0, 2-16:1)  (cytoplasm)
   Genes: INP53

1936. PI 3,5-P2 phosphatase (1-16:1, 2-16:1), cytoplasm (No2)
   2.52525e-05 prot_Q12271 + pmet_r_3185 → phosphate + 1-phosphatidyl-1D-myo-inositol 3-phosphate (1-16:1, 2-16:1)  (cytoplasm)
   Genes: INP53

1937. PI 3,5-P2 phosphatase (1-18:0, 2-16:1), cytoplasm (No2)
   2.52525e-05 prot_Q12271 + pmet_r_3186 → phosphate + 1-phosphatidyl-1D-myo-inositol 3-phosphate (1-18:0, 2-16:1)  (cytoplasm)
   Genes: INP53

1938. PI 3,5-P2 phosphatase (1-18:1, 2-16:1), cytoplasm (No2)
   2.52525e-05 prot_Q12271 + pmet_r_3187 → phosphate + 1-phosphatidyl-1D-myo-inositol 3-phosphate (1-18:1, 2-16:1)  (cytoplasm)
   Genes: INP53

1939. PI 3,5-P2 phosphatase (1-16:0, 2-18:1), cytoplasm (No2)
   2.52525e-05 prot_Q12271 + pmet_r_3188 → phosphate + 1-phosphatidyl-1D-myo-inositol 3-phosphate (1-16:0, 2-18:1)  (cytoplasm)
   Genes: INP53

1940. PI 3,5-P2 phosphatase (1-16:1, 2-18:1), cytoplasm (No2)
   2.52525e-05 prot_Q12271 + pmet_r_3189 → phosphate + 1-phosphatidyl-1D-myo-inositol 3-phosphate (1-16:1, 2-18:1)  (cytoplasm)
   Genes: INP53

1941. PI 3,5-P2 phosphatase (1-18:0, 2-18:1), cytoplasm (No2)
   2.52525e-05 prot_Q12271 + pmet_r_3190 → phosphate + 1-phosphatidyl-1D-myo-inositol 3-phosphate (1-18:0, 2-18:1)  (cytoplasm)
   Genes: INP53

1942. PI 3,5-P2 phosphatase (1-18:1, 2-18:1), cytoplasm (No2)
   2.52525e-05 prot_Q12271 + pmet_r_3191 → phosphate + 1-phosphatidyl-1D-myo-inositol 3-phosphate (1-18:1, 2-18:1)  (cytoplasm)
   Genes: INP53

1943. PI 4,5-P2 phosphatase (1-16:0, 2-16:1), cytoplasm (No3)
   2.52525e-05 prot_Q12271 + pmet_r_3200 → phosphate + 1-phosphatidyl-1D-myo-inositol 4-phosphate (1-16:0, 2-16:1)  (cytoplasm)
   Genes: INP53

1944. PI 4,5-P2 phosphatase (1-16:1, 2-16:1), cytoplasm (No3)
   2.52525e-05 prot_Q12271 + pmet_r_3201 → phosphate + 1-phosphatidyl-1D-myo-inositol 4-phosphate (1-16:1, 2-16:1)  (cytoplasm)
   Genes: INP53

1945. PI 4,5-P2 phosphatase (1-18:0, 2-16:1), cytoplasm (No3)
   2.52525e-05 prot_Q12271 + pmet_r_3202 → phosphate + 1-phosphatidyl-1D-myo-inositol 4-phosphate (1-18:0, 2-16:1)  (cytoplasm)
   Genes: INP53

1946. PI 4,5-P2 phosphatase (1-18:1, 2-16:1), cytoplasm (No3)
   2.52525e-05 prot_Q12271 + pmet_r_3203 → phosphate + 1-phosphatidyl-1D-myo-inositol 4-phosphate (1-18:1, 2-16:1)  (cytoplasm)
   Genes: INP53

1947. PI 4,5-P2 phosphatase (1-16:0, 2-18:1), cytoplasm (No3)
   2.52525e-05 prot_Q12271 + pmet_r_3204 → phosphate + 1-phosphatidyl-1D-myo-inositol 4-phosphate (1-16:0, 2-18:1)  (cytoplasm)
   Genes: INP53

1948. PI 4,5-P2 phosphatase (1-16:1, 2-18:1), cytoplasm (No3)
   2.52525e-05 prot_Q12271 + pmet_r_3205 → phosphate + 1-phosphatidyl-1D-myo-inositol 4-phosphate (1-16:1, 2-18:1)  (cytoplasm)
   Genes: INP53

1949. PI 4,5-P2 phosphatase (1-18:0, 2-18:1), cytoplasm (No3)
   2.52525e-05 prot_Q12271 + pmet_r_3206 → phosphate + 1-phosphatidyl-1D-myo-inositol 4-phosphate (1-18:0, 2-18:1)  (cytoplasm)
   Genes: INP53

1950. PI 4,5-P2 phosphatase (1-18:1, 2-18:1), cytoplasm (No3)
   2.52525e-05 prot_Q12271 + pmet_r_3207 → phosphate + 1-phosphatidyl-1D-myo-inositol 4-phosphate (1-18:1, 2-18:1)  (cytoplasm)
   Genes: INP53

1951. draw_prot_Q12283
   40.7069 prot_pool → prot_Q12283  (cytoplasm)
   Genes: MCT1

1952. draw_prot_Q12320
   32.3385 prot_pool → prot_Q12320  (cytoplasm)
   Genes: GLO4

1953. draw_prot_Q12333
   70.9047 prot_pool → prot_Q12333  (cytoplasm)
   Genes: FRE7

1954. Fe(II):NADP+ oxidoreductase (No5)
   pmet_r_4275 + 0.000138889 prot_Q12333 → H+ + 2 iron(2+) + NADP(+)  (cytoplasm)
   Genes: FRE7

1955. draw_prot_Q12358
   46.9822 prot_pool → prot_Q12358  (cytoplasm)
   Genes: JLP1

1956. draw_prot_Q12362
   67.035 prot_pool → prot_Q12362  (cytoplasm)
   Genes: RIB2

1957. draw_prot_Q12382
   32.8398 prot_pool → prot_Q12382  (cytoplasm)
   Genes: DGK1

1958. draw_prot_Q12385
   45.1402 prot_pool → prot_Q12385  (cytoplasm)
   Genes: ICT1

1959. draw_prot_Q12390
   26.3393 prot_pool → prot_Q12390  (cytoplasm)
   Genes: GTT2

1960. draw_prot_Q12429
   77.9398 prot_pool → prot_Q12429  (cytoplasm)
   Genes: DPH6

1961. diphthine:ammonia ligase (AMP-forming) (No1)
   ammonium + ATP + Peptide diphthine + 5.27093e-06 prot_Q12429 → AMP + diphosphate + H+ + Peptide diphthamide  (cytoplasm)
   Genes: DPH6

1962. draw_prot_Q12452
   39.7242 prot_pool → prot_Q12452  (cytoplasm)
   Genes: ERG27

1963. draw_prot_Q12455
   34.0904 prot_pool → prot_Q12455  (cytoplasm)
   Genes: SPE4

1964. draw_prot_Q12458
   34.7546 prot_pool → prot_Q12458  (cytoplasm)
   Genes: YPR1

1965. alcohol dehydrogenase (glycerol, NADP) (No1)
   pmet_r_0164 + 2.36407e-06 prot_Q12458 → glycerol + NADP(+)  (cytoplasm)
   Genes: YPR1

1966. aldehyde dehydrogenase (2-methylbutanol, NADP) (No2)
   2.36407e-06 prot_Q12458 + pmet_r_0168 → 2-methylbutanol + NADP(+)  (cytoplasm)
   Genes: YPR1

1967. draw_prot_Q12471
   45.317 prot_pool → prot_Q12471  (cytoplasm)
   Genes: PFK27

1968. 6-phosphofructo-2-kinase (No2)
   pmet_r_0090 + 0.00198413 prot_Q12471 → ADP + beta-D-fructose 2,6-bisphosphate + H+  (cytoplasm)
   Genes: PFK27

1969. draw_prot_Q12473
   81.9882 prot_pool → prot_Q12473  (cytoplasm)
   Genes: FRE6

1970. draw_prot_Q12494
   119.549 prot_pool → prot_Q12494  (cytoplasm)
   Genes: KCS1

1971. draw_prot_Q12524
   39.7544 prot_pool → prot_Q12524  (cytoplasm)
   Genes: PCD1

1972. draw_prot_Q12525
   36.7144 prot_pool → prot_Q12525  (cytoplasm)
   Genes: MHT1

1973. homocysteine S-methyltransferase (No1)
   pmet_r_0544 + 0.000730994 prot_Q12525 → H+ + L-methionine + S-adenosyl-L-homocysteine  (cytoplasm)
   Genes: MHT1

1974. draw_prot_Q12674
   188.317 prot_pool → prot_Q12674  (cytoplasm)
   Genes: DNF3

1975. draw_prot_Q12676
   47.8506 prot_pool → prot_Q12676  (cytoplasm)
   Genes: FOL3

1976. draw_prot_Q12680
   238.099 prot_pool → prot_Q12680  (cytoplasm)
   Genes: GLT1

1977. draw_prot_Q12691
   120.295 prot_pool → prot_Q12691  (cytoplasm)
   Genes: ENA5

1978. draw_prot_Q12746
   35.2869 prot_pool → prot_Q12746  (cytoplasm)
   Genes: PGA3

1979. draw_prot_Q3E731
   11.1054 prot_pool → prot_Q3E731  (cytoplasm)
   Genes: COX19

1980. draw_prot_Q3E790
   9.5791 prot_pool → prot_Q3E790  (cytoplasm)
   Genes: TSC3

1981. draw_prot_Q99190
   36.7673 prot_pool → prot_Q99190  (cytoplasm)
   Genes: TSC13

1982. draw_prot_Q99258
   22.5675 prot_pool → prot_Q99258  (cytoplasm)
   Genes: RIB3

1983. draw_prot_Q99288
   39.1716 prot_pool → prot_Q99288  (cytoplasm)
   Genes: DET1

1984. Broad-range acid phosphatase DET1 (EC 3.1.3.-) (Decreased ergosterol transport protein 1) (No1)
   pmet_r_4225 + 1.47754e-06 prot_Q99288 → ADP + H+ + phosphate + sterols  (cytoplasm)
   Genes: DET1

1985. draw_prot_Q99312
   51.3295 prot_pool → prot_Q99312  (cytoplasm)
   Genes: ISN1

1986. draw_prot_Q99321
   21.5722 prot_pool → prot_Q99321  (cytoplasm)
   Genes: DDP1

1987. glutathione peroxidase, mitochondria
   2 glutathione + hydrogen peroxide → glutathione disulfide + 2 H2O  (mitochondrion)
   Genes: GRX5

1988. glutathione peroxidase, mitochondria (reversible)
   glutathione disulfide + 2 H2O → 2 glutathione + hydrogen peroxide  (mitochondrion)
   Genes: GRX5

1989. spontaneous cis-aconitate(3-) to trans-aconitate
   cis-aconitate → trans-aconitate  (mitochondrion)

1990. spontaneous cis-aconitate(3-) to trans-aconitate (reversible)
   trans-aconitate → cis-aconitate  (mitochondrion)

1991. spontaneous cis-aconitate(3-) to trans-aconitate
   cis-aconitate → trans-aconitate  (cytoplasm)

1992. spontaneous cis-aconitate(3-) to trans-aconitate (reversible)
   trans-aconitate → cis-aconitate  (cytoplasm)

1993. fatty-acid--CoA ligase (behenate), ER membrane
   CoA + ATP + behenate → docosanoyl-CoA + AMP + diphosphate  (endoplasmic reticulum membrane)
   Genes: FAT1

1994. fatty-acid--CoA ligase (behenate), ER membrane (reversible)
   docosanoyl-CoA + AMP + diphosphate → CoA + ATP + behenate  (endoplasmic reticulum membrane)
   Genes: FAT1

1995. fatty-acid--CoA ligase (lignoceric acid), ER membrane
   CoA + ATP + lignoceric acid → tetracosanoyl-CoA + AMP + diphosphate  (endoplasmic reticulum membrane)
   Genes: FAT1

1996. fatty-acid--CoA ligase (lignoceric acid), ER membrane (reversible)
   tetracosanoyl-CoA + AMP + diphosphate → CoA + ATP + lignoceric acid  (endoplasmic reticulum membrane)
   Genes: FAT1

1997. fatty-acid--CoA ligase (cerotic acid), ER membrane
   CoA + ATP + cerotic acid → hexacosanoyl-CoA + AMP + diphosphate  (endoplasmic reticulum membrane)
   Genes: FAT1

1998. fatty-acid--CoA ligase (cerotic acid), ER membrane (reversible)
   hexacosanoyl-CoA + AMP + diphosphate → CoA + ATP + cerotic acid  (endoplasmic reticulum membrane)
   Genes: FAT1

1999. fatty-acid--CoA ligase (behenate), lipid particle
   CoA + ATP + behenate → diphosphate + AMP + docosanoyl-CoA  (lipid particle)
   Genes: FAT1

2000. fatty-acid--CoA ligase (behenate), lipid particle (reversible)
   diphosphate + AMP + docosanoyl-CoA → CoA + ATP + behenate  (lipid particle)
   Genes: FAT1

2001. fatty-acid--CoA ligase (lignoceric acid), lipid particle
   CoA + ATP + lignoceric acid → diphosphate + AMP + tetracosanoyl-CoA  (lipid particle)
   Genes: FAT1

2002. fatty-acid--CoA ligase (lignoceric acid), lipid particle (reversible)
   diphosphate + AMP + tetracosanoyl-CoA → CoA + ATP + lignoceric acid  (lipid particle)
   Genes: FAT1

2003. fatty-acid--CoA ligase (cerotic acid), lipid particle
   CoA + ATP + cerotic acid → diphosphate + AMP + hexacosanoyl-CoA  (lipid particle)
   Genes: FAT1

2004. fatty-acid--CoA ligase (cerotic acid), lipid particle (reversible)
   diphosphate + AMP + hexacosanoyl-CoA → CoA + ATP + cerotic acid  (lipid particle)
   Genes: FAT1

2005. L-glutamate 5-semialdehyde dehydratase
   L-glutamic 5-semialdehyde → 1-pyrroline-5-carboxylate + H+ + H2O  (cytoplasm)

2006. L-glutamate 5-semialdehyde dehydratase (reversible)
   1-pyrroline-5-carboxylate + H+ + H2O → L-glutamic 5-semialdehyde  (cytoplasm)

2007. pyridoxamine kinase
   ATP + pyridoxamine → ADP + H+ + pyridoxamine 5'-phosphate  (cytoplasm)

2008. pyridoxamine phosphatase
   H2O + pyridoxamine 5'-phosphate → phosphate + pyridoxamine  (cytoplasm)

2009. PA kinase (1-16:0, 2-16:1), Golgi membrane
   phosphatidate (1-16:0, 2-16:1) + ATP → ADP + 1,2-diacylglycerol 3-diphosphate (1-16:0, 2-16:1)  (Golgi membrane)

2010. PA kinase (1-16:0, 2-16:1), Golgi membrane (reversible)
   ADP + 1,2-diacylglycerol 3-diphosphate (1-16:0, 2-16:1) → phosphatidate (1-16:0, 2-16:1) + ATP  (Golgi membrane)

2011. PA kinase (1-16:1, 2-16:1), Golgi membrane
   phosphatidate (1-16:1, 2-16:1) + ATP → ADP + 1,2-diacylglycerol 3-diphosphate (1-16:1, 2-16:1)  (Golgi membrane)

2012. PA kinase (1-16:1, 2-16:1), Golgi membrane (reversible)
   ADP + 1,2-diacylglycerol 3-diphosphate (1-16:1, 2-16:1) → phosphatidate (1-16:1, 2-16:1) + ATP  (Golgi membrane)

2013. PA kinase (1-18:0, 2-16:1), Golgi membrane
   phosphatidate (1-18:0, 2-16:1) + ATP → ADP + 1,2-diacylglycerol 3-diphosphate (1-18:0, 2-16:1)  (Golgi membrane)

2014. PA kinase (1-18:0, 2-16:1), Golgi membrane (reversible)
   ADP + 1,2-diacylglycerol 3-diphosphate (1-18:0, 2-16:1) → phosphatidate (1-18:0, 2-16:1) + ATP  (Golgi membrane)

2015. PA kinase (1-18:1, 2-16:1), Golgi membrane
   phosphatidate (1-18:1, 2-16:1) + ATP → ADP + 1,2-diacylglycerol 3-diphosphate (1-18:1, 2-16:1)  (Golgi membrane)

2016. PA kinase (1-18:1, 2-16:1), Golgi membrane (reversible)
   ADP + 1,2-diacylglycerol 3-diphosphate (1-18:1, 2-16:1) → phosphatidate (1-18:1, 2-16:1) + ATP  (Golgi membrane)

2017. PA kinase (1-16:0, 2-18:1), Golgi membrane
   phosphatidate (1-16:0, 2-18:1) + ATP → ADP + 1,2-diacylglycerol 3-diphosphate (1-16:0, 2-18:1)  (Golgi membrane)

2018. PA kinase (1-16:0, 2-18:1), Golgi membrane (reversible)
   ADP + 1,2-diacylglycerol 3-diphosphate (1-16:0, 2-18:1) → phosphatidate (1-16:0, 2-18:1) + ATP  (Golgi membrane)

2019. PA kinase (1-16:1, 2-18:1), Golgi membrane
   phosphatidate (1-16:1, 2-18:1) + ATP → ADP + 1,2-diacylglycerol 3-diphosphate (1-16:1, 2-18:1)  (Golgi membrane)

2020. PA kinase (1-16:1, 2-18:1), Golgi membrane (reversible)
   ADP + 1,2-diacylglycerol 3-diphosphate (1-16:1, 2-18:1) → phosphatidate (1-16:1, 2-18:1) + ATP  (Golgi membrane)

2021. PA kinase (1-18:0, 2-18:1), Golgi membrane
   phosphatidate (1-18:0, 2-18:1) + ATP → ADP + 1,2-diacylglycerol 3-diphosphate (1-18:0, 2-18:1)  (Golgi membrane)

2022. PA kinase (1-18:0, 2-18:1), Golgi membrane (reversible)
   ADP + 1,2-diacylglycerol 3-diphosphate (1-18:0, 2-18:1) → phosphatidate (1-18:0, 2-18:1) + ATP  (Golgi membrane)

2023. PA kinase (1-18:1, 2-18:1), Golgi membrane
   phosphatidate (1-18:1, 2-18:1) + ATP → ADP + 1,2-diacylglycerol 3-diphosphate (1-18:1, 2-18:1)  (Golgi membrane)

2024. PA kinase (1-18:1, 2-18:1), Golgi membrane (reversible)
   ADP + 1,2-diacylglycerol 3-diphosphate (1-18:1, 2-18:1) → phosphatidate (1-18:1, 2-18:1) + ATP  (Golgi membrane)

2025. PA kinase (1-16:0, 2-16:1), vacuolar membrane
   phosphatidate (1-16:0, 2-16:1) + ATP → ADP + 1,2-diacylglycerol 3-diphosphate (1-16:0, 2-16:1)  (vacuolar membrane)

2026. PA kinase (1-16:0, 2-16:1), vacuolar membrane (reversible)
   ADP + 1,2-diacylglycerol 3-diphosphate (1-16:0, 2-16:1) → phosphatidate (1-16:0, 2-16:1) + ATP  (vacuolar membrane)

2027. PA kinase (1-16:1, 2-16:1), vacuolar membrane
   phosphatidate (1-16:1, 2-16:1) + ATP → ADP + 1,2-diacylglycerol 3-diphosphate (1-16:1, 2-16:1)  (vacuolar membrane)

2028. PA kinase (1-16:1, 2-16:1), vacuolar membrane (reversible)
   ADP + 1,2-diacylglycerol 3-diphosphate (1-16:1, 2-16:1) → phosphatidate (1-16:1, 2-16:1) + ATP  (vacuolar membrane)

2029. PA kinase (1-18:0, 2-16:1), vacuolar membrane
   phosphatidate (1-18:0, 2-16:1) + ATP → ADP + 1,2-diacylglycerol 3-diphosphate (1-18:0, 2-16:1)  (vacuolar membrane)

2030. PA kinase (1-18:0, 2-16:1), vacuolar membrane (reversible)
   ADP + 1,2-diacylglycerol 3-diphosphate (1-18:0, 2-16:1) → phosphatidate (1-18:0, 2-16:1) + ATP  (vacuolar membrane)

2031. PA kinase (1-18:1, 2-16:1), vacuolar membrane
   phosphatidate (1-18:1, 2-16:1) + ATP → ADP + 1,2-diacylglycerol 3-diphosphate (1-18:1, 2-16:1)  (vacuolar membrane)

2032. PA kinase (1-18:1, 2-16:1), vacuolar membrane (reversible)
   ADP + 1,2-diacylglycerol 3-diphosphate (1-18:1, 2-16:1) → phosphatidate (1-18:1, 2-16:1) + ATP  (vacuolar membrane)

2033. PA kinase (1-16:0, 2-18:1), vacuolar membrane
   phosphatidate (1-16:0, 2-18:1) + ATP → ADP + 1,2-diacylglycerol 3-diphosphate (1-16:0, 2-18:1)  (vacuolar membrane)

2034. PA kinase (1-16:0, 2-18:1), vacuolar membrane (reversible)
   ADP + 1,2-diacylglycerol 3-diphosphate (1-16:0, 2-18:1) → phosphatidate (1-16:0, 2-18:1) + ATP  (vacuolar membrane)

2035. PA kinase (1-16:1, 2-18:1), vacuolar membrane
   phosphatidate (1-16:1, 2-18:1) + ATP → ADP + 1,2-diacylglycerol 3-diphosphate (1-16:1, 2-18:1)  (vacuolar membrane)

2036. PA kinase (1-16:1, 2-18:1), vacuolar membrane (reversible)
   ADP + 1,2-diacylglycerol 3-diphosphate (1-16:1, 2-18:1) → phosphatidate (1-16:1, 2-18:1) + ATP  (vacuolar membrane)

2037. PA kinase (1-18:0, 2-18:1), vacuolar membrane
   phosphatidate (1-18:0, 2-18:1) + ATP → ADP + 1,2-diacylglycerol 3-diphosphate (1-18:0, 2-18:1)  (vacuolar membrane)

2038. PA kinase (1-18:0, 2-18:1), vacuolar membrane (reversible)
   ADP + 1,2-diacylglycerol 3-diphosphate (1-18:0, 2-18:1) → phosphatidate (1-18:0, 2-18:1) + ATP  (vacuolar membrane)

2039. PA kinase (1-18:1, 2-18:1), vacuolar membrane
   phosphatidate (1-18:1, 2-18:1) + ATP → ADP + 1,2-diacylglycerol 3-diphosphate (1-18:1, 2-18:1)  (vacuolar membrane)

2040. PA kinase (1-18:1, 2-18:1), vacuolar membrane (reversible)
   ADP + 1,2-diacylglycerol 3-diphosphate (1-18:1, 2-18:1) → phosphatidate (1-18:1, 2-18:1) + ATP  (vacuolar membrane)

2041. ATP:L-arginine Nomega-phosphotransferase, EC 2.7.3.3
   ADP + H+ + N(omega)-phospho-L-arginine → ATP + L-arginine  (cytoplasm)

2042. ATP:L-arginine Nomega-phosphotransferase (reversible), EC 2.7.3.3
   ATP + L-arginine → ADP + H+ + N(omega)-phospho-L-arginine  (cytoplasm)

2043. palmitoyl-CoA hydrolase, EC 3.1.2.-, 3.1.2.2
   H2O + trans-2,cis-9-octadecadienoyl-CoA → CoA + H+ + (9Z,12Z)-octadecadienoate  (cytoplasm)

2044. long-chain-fatty-acid---CoA ligase, EC 6.2.1.3
   ATP + CoA + (9Z,12Z)-octadecadienoate → AMP + diphosphate + trans-2,cis-9-octadecadienoyl-CoA  (cytoplasm)